One subsystem of Path2Models BMID000000142169, a genome-scale metabolic model of Corynebacterium ulcerans 0102: 29 reactions and 22 genes.
The model assigns no subsystems; reactions are grouped by the KEGG pathway of their KEGG reaction, so a group may be only a fragment of its pathway. Arrows are two-way because the pipeline did not curate directions.

- H2O + D-glyceraldehyde 3-phosphate + L-tryptophan zwitterion <-> L-serine + (1S,2R)-1-C-(indol-3-yl)glycerol 3-phosphate(2-) in the intracellular. L-serine hydro-lyase [adding 1-C-(indol-3-yl)glycerol 3-phosphate; L-tryptophan and glyceraldehyde-3-phosphate-forming] (EC 4.2.1.20), encoded by CULC0102_2328 or CULC0102_2329.
- indole + D-glyceraldehyde 3-phosphate <-> (1S,2R)-1-C-(indol-3-yl)glycerol 3-phosphate(2-) in the intracellular. (1S,2R)-1-C-(indol-3-yl)glycerol 3-phosphate D-glyceraldehyde-3-phosphate-lyase (EC 4.1.2.8, 4.2.1.20), encoded by CULC0102_2329.
- H(+) + 1-(2-carboxylatophenylamino)-1-deoxy-D-ribulose 5-phosphate(3-) <-> CO(2) + H2O + (1S,2R)-1-C-(indol-3-yl)glycerol 3-phosphate(2-) in the intracellular. 1-(2-Carboxyphenylamino)-1-deoxy-D-ribulose-5-phosphate carboxy-lyase(cyclizing) (EC 4.1.1.48), encoded by CULC0102_1586 or CULC0102_2327.
- H(+) + prephenate <-> CO(2) + H2O + keto-phenylpyruvate in the intracellular. prephenate hydro-lyase (decarboxylating; phenylpyruvate-forming) (EC 1.3.1.12, 4.2.1.51, 4.2.1.91), encoded by CULC0102_2206.
- H(+) + L-arogenate(1-) <-> CO(2) + H2O + L-phenylalanine in the intracellular. L-arogenate hydro-lyase (decarboxylating; L-phenylalanine-forming) (EC 4.2.1.51, 4.2.1.91), encoded by CULC0102_2206.
- prephenate + NAD(+) <-> NADH(2-) + CO(2) + 3-(4-hydroxyphenyl)pyruvate in the intracellular. Prephenate:NAD+ oxidoreductase(decarboxylating) (EC 1.3.1.12, 1.3.1.43, 1.3.1.52), encoded by CULC0102_0221.
- 2-oxoglutarate + L-tyrosine zwitterion <-> 3-(4-hydroxyphenyl)pyruvate + L-glutamate in the intracellular. L-tyrosine:2-oxoglutarate aminotransferase (EC 2.6.1.1, 2.6.1.5, 2.6.1.57, 2.6.1.9), encoded by CULC0102_0164 or CULC0102_1596 or CULC0102_1712.
- CO(2) + 3-(4-hydroxyphenyl)pyruvate + NADPH <-> NADP(+) + prephenate in the intracellular. Prephenate:NADP+ oxidoreductase(decarboxylating) (EC 1.3.1.13, 1.3.1.43), encoded by CULC0102_0221.
- H(+) + NADPH + 3-Dehydroshikimate <-> NADP(+) + shikimate in the intracellular. Shikimate:NADP+ 3-oxidoreductase (EC 1.1.1.25, 1.1.1.282), encoded by CULC0102_0959 or CULC0102_1374.
- H(+) + 3-phosphoshikimate + ADP <-> ATP + shikimate in the intracellular. ATP:shikimate 3-phosphotransferase (EC 2.7.1.71), encoded by CULC0102_1371.
- 3-Dehydroshikimate + pyrroloquinoline quinol(3-) <-> pyrroloquinoline quinone + shikimate in the intracellular. Shikimate:pyrroloquinoline-quinone 3-oxidoreductase (EC 1.1.5.8, 1.1.99.25), encoded by CULC0102_0959 or CULC0102_1374.
- H(+) + NADH(2-) + 3-Dehydroshikimate <-> shikimate + NAD(+) in the intracellular. shikimate:NAD+ 3-oxidoreductase (EC 1.1.1.-, 1.1.1.25, 1.1.1.282), encoded by CULC0102_0959 or CULC0102_1374.
- H2O + NAD(+) + L-phenylalanine <-> H(+) + NADH(2-) + NH4(+) + keto-phenylpyruvate in the intracellular. L-phenylalanine:NAD+ oxidoreductase (deaminating) (EC 1.4.1.20, 1.4.1.9), encoded by CULC0102_0164 or CULC0102_1596 or CULC0102_1712.
- H(+) + anthranilate + H2O + pyruvate <-> NH4(+) + chorismate(2-) in the intracellular. chorismate pyruvate-lyase (amino-accepting; anthranilate-forming) (EC 4.1.3.27), encoded by CULC0102_2324 or CULC0102_2325.
- chorismate(2-) + phosphate <-> 5-O-(1-carboxylatovinyl)-3-phosphonatoshikimate in the intracellular. 5-O-(1-Carboxyvinyl)-3-phosphoshikimate phosphate-lyase (chorismate-forming) (EC 4.2.3.5), encoded by CULC0102_1372.
- 3-phosphoshikimate + phosphoenolpyruvate <-> 5-O-(1-carboxylatovinyl)-3-phosphonatoshikimate + phosphate in the intracellular. Phosphoenolpyruvate:3-phosphoshikimate 5-O-(1-carboxyvinyl)-transferase (EC 2.5.1.19), encoded by CULC0102_0688.
- H(+) + anthranilate + pyruvate + L-glutamate <-> chorismate(2-) + L-glutamine zwitterion in the intracellular. Chorismate pyruvate-lyase (amino-accepting) (EC 4.1.3.27), encoded by CULC0102_2324 or CULC0102_2325.
- chorismate(2-) <-> prephenate in the intracellular. Chorismate pyruvatemutase (EC 5.4.99.5), encoded by CULC0102_0794.
- H2O + dioxygen + L-phenylalanine <-> NH4(+) + keto-phenylpyruvate + hydrogen peroxide in the intracellular. L-Phenylalanine:oxygen oxidoreductase (deaminating) (EC 1.4.3.2), encoded by CULC0102_0164 or CULC0102_1596 or CULC0102_1712.
- H(+) + H2O + dioxygen + L-tyrosine zwitterion <-> H(+) + NH4(+) + 3-(4-hydroxyphenyl)pyruvate + hydrogen peroxide in the intracellular. L-Tyrosine:oxygen oxidoreductase (deaminating) (EC 1.4.3.2), encoded by CULC0102_0164 or CULC0102_1596 or CULC0102_1712.
- pyruvate + L-tyrosine zwitterion <-> 3-(4-hydroxyphenyl)pyruvate + L-alanine zwitterion in the intracellular. L-tyrosine:pyruvate aminotransferase (EC 2.6.1.58), encoded by CULC0102_0164 or CULC0102_1596 or CULC0102_1712.
- pyruvate + L-phenylalanine <-> keto-phenylpyruvate + L-alanine zwitterion in the intracellular. L-phenylalanine:pyruvate aminotransferase (EC 2.6.1.58), encoded by CULC0102_0164 or CULC0102_1596 or CULC0102_1712.
- 2-oxoglutarate + L-phenylalanine <-> keto-phenylpyruvate + L-glutamate in the intracellular. L-Phenylalanine:2-oxoglutarate aminotransferase (EC 2.6.1.1, 2.6.1.24, 2.6.1.42, 2.6.1.5, 2.6.1.57, 2.6.1.58, 2.6.1.60, 2.6.1.7, 2.6.1.9), encoded by CULC0102_0164 or CULC0102_1596 or CULC0102_1712.
- H2O + L-tryptophan zwitterion <-> indole + L-serine in the intracellular. L-serine hydro-lyase (adding indole; L-tryptophan-forming) (EC 4.2.1.122, 4.2.1.20), encoded by CULC0102_2328 or CULC0102_2329.
- H2O + D-erythrose 4-phosphate(2-) + phosphoenolpyruvate <-> 7-phospho-2-dehydro-3-deoxy-D-arabino-heptonate + phosphate in the intracellular. Phosphoenolpyruvate:D-erythrose-4-phosphate C-(1-carboxyvinyl)transferase (phosphate hydrolysing, 2-carboxy-2-oxoethyl-forming) (EC 2.5.1.54, 4.1.2.15), encoded by CULC0102_1648.
- (-)-3-dehydroquinate + phosphate <-> 7-phospho-2-dehydro-3-deoxy-D-arabino-heptonate in the intracellular. 2-Dehydro-3-deoxy-D-arabino-heptonate 7-phosphate phosphate-lyase (cyclyzing) (EC 4.2.3.4, 4.6.1.3), encoded by CULC0102_1370.
- anthranilate + 5-phosphoribosyl diphosphate <-> diphosphate(3-) + N-(5-phosphonato-beta-D-ribosyl)anthranilate in the intracellular. N-(5-Phospho-D-ribosyl)anthranilate:pyrophosphate phosphoribosyl-transferase (EC 2.4.2.18), encoded by CULC0102_2326.
- N-(5-phosphonato-beta-D-ribosyl)anthranilate <-> 1-(2-carboxylatophenylamino)-1-deoxy-D-ribulose 5-phosphate(3-) in the intracellular. N-(5-Phospho-beta-D-ribosyl)anthranilate ketol-isomerase (EC 5.3.1.24), encoded by CULC0102_1591 or CULC0102_2327.
- H2O + 3-Dehydroshikimate <-> (-)-3-dehydroquinate in the intracellular. 3-Dehydroquinate hydro-lyase (EC 4.2.1.10), encoded by CULC0102_1369.

Genes: CULC0102_2328, CULC0102_2329, CULC0102_0164, CULC0102_1596, CULC0102_1712, CULC0102_1648, CULC0102_1372, CULC0102_1586, CULC0102_2327, CULC0102_1591, CULC0102_2326, CULC0102_2324, CULC0102_2325, CULC0102_0794, CULC0102_2206, CULC0102_0221, CULC0102_0688, CULC0102_1371, CULC0102_0959, CULC0102_1374, CULC0102_1369, CULC0102_1370

Subsystem: Phenylalanine, tyrosine and tryptophan biosynthesis